One subsystem of Generic genome-scale metabolic model of Homo sapiens (WalhoutLab/eFPA), a genome-scale metabolic model of Homo sapiens: 11 reactions and 8 genes.

1. 3Beta-Hydroxy-Delta5-Steroid Dehydrogenase, EC 1.1.1.145
   NAD+ + pregnenolone -> H+ + NADH + pregn-5-ene-3,20-dione  (cytosol)
   Genes: HSD3B1 or HSD3B2
   Evidence: PMID 2243100, 2770297, 1944309, 12832414

2. Steroid Delta-Isomerase, EC 5.3.3.1
   pregn-5-ene-3,20-dione -> progesterone  (cytosol)
   Genes: HSD3B1 or HSD3B2
   Evidence: PMID 2243100, 2770297, 1944309, 12832414

3. Steroid 17Alpha-Monooxygenase, EC 1.14.99.9
   H+ + NADPH + O2 + progesterone -> 17alpha-hydroxyprogesterone + H2O + NADP+  (cytosol)
   Genes: CYP17A1
   Evidence: PMID 10406467

4. HMR_1985, EC 1.14.99.-
   17alpha-hydroxyprogesterone + NADPH + O2 -> 4-androstene-3,17-dione + acetate + H2O + NADP+  (cytosol)
   Genes: CYP17A1 or BCO2
   Evidence: PMID 7578007, 10049998

5. Steroid 21-Monooxygenase, EC 1.14.99.10
   17alpha-hydroxyprogesterone + H+ + NADPH + O2 -> 11-deoxycortisol + H2O + NADP+  (cytosol)
   Genes: CYP21A2
   Evidence: PMID 3487786, 3038528

6. HMR_1987, EC 1.14.99.-
   17alpha-hydroxyprogesterone + NADPH + O2 <-> 4-androstene-3,17-dione + acetate + H2O + NADP+  (endoplasmic reticulum)
   Genes: CYP17A1 or BCO2
   Evidence: PMID 7578007, 10049998

7. HMR_1995, EC 1.14.15.4
   11-deoxycortisol + H+ + NADPH + O2 -> cortisol + H2O + NADP+  (mitochondria)
   Genes: CYP11B1 or CYP11B2
   Evidence: PMID 2592361, 1741400, 9536209

8. HMR_2000, EC 1.14.15.4, 1.14.99.-
   cortisol + H+ + 2 NADPH + O2 -> 11beta-hydroxyandrost-4-ene-3,17-dione + acetate + 2 H2O + 2 NADP+  (mitochondria)
   Genes: CYP17A1 or CYP11B1 or CYP11B2 or BCO2
   Evidence: PMID 10049998

9. 11Beta-Hydroxysteroid Dehydrogenase, EC 1.1.1.146
   cortisol + NADP+ -> cortisone + H+ + NADPH  (cytosol)
   Genes: HSD11B1
   Evidence: PMID 1885595

10. HMR_1999, EC 1.14.15.4, 1.14.99.9
   cortisol + H+ + 2 NADPH + O2 -> 11beta-hydroxyandrost-4-ene-3,17-dione + acetate + 2 H2O + 2 NADP+  (cytosol)
   Genes: CYP17A1 or CYP11B1 or CYP11B2 or BCO2
   Evidence: PMID 10049998

11. HMR_2001, EC 1.14.15.4, 1.14.99.-
   cortisol + H+ + 2 NADPH + O2 -> 11beta-hydroxyandrost-4-ene-3,17-dione + acetate + 2 H2O + 2 NADP+  (endoplasmic reticulum)
   Genes: CYP17A1 or CYP11B1 or CYP11B2 or BCO2
   Evidence: PMID 10049998

Genes: HSD3B1, HSD3B2, CYP17A1, BCO2, CYP21A2, CYP11B1, CYP11B2, HSD11B1

Subsystem: Glucocorticoid biosynthesis